One subsystem of 2015_04_27_model (marichards/methanococcus), a genome-scale metabolic model of an organism or community that the file does not name: 10 reactions and 14 genes.
The model file names no subsystems; reactions are grouped by the subsystem or pathway that their identifiers have in BiGG, VMH, KEGG or MetaCyc, so a group may be only a fragment of its pathway.

reaction | equation | compartment | EC | gene rule | PMID
L-Citrulline:L-aspartate ligase (AMP-forming) | ATP + L-Aspartate + Citrulline <-> L-Argininosuccinate + PPi + AMP | cytosol | 6.3.4.5 | mmp0073 | -
N-(L-Argininosuccinate) arginie-lyase | L-Argininosuccinate <-> Fumarate + L-Arginine | cytosol | 4.3.2.1 | mmp0013 | -
L-Alanine:NAD+ oxidoreductase (deaminating) | H2O + L-Alanine + NAD <-> H + NADH + NH3 + Pyruvate | cytosol | 1.4.1.1 | mmp1513 | -
L-Alanine:glyoxylate aminotransferase | L-Alanine + Glyoxalate <-> Glycine + Pyruvate | cytosol | 2.6.1.44 | - | -
L-Aspartate:ammonia ligase (AMP-forming) | ATP + L-Aspartate + NH3 -> PPi + AMP + L-Asparagine | cytosol | 6.3.1.1 | mmp0918 | -
L-Glutamate:ammonia ligase (ADP-forming) | ATP + NH3 + L-Glutamate -> H + Phosphate + ADP + L-Glutamine | cytosol | 6.3.1.2 | mmp1206 | -
L-Glutamine:D-fructose-6-phosphate aminotransferase (hexose | D-fructose-6-phosphate + L-Glutamine <-> L-Glutamate + D-Glucosamine_phosphate | cytosol | 2.6.1.16 | mmp1680 | -
L-Aspartate:2-oxoglutarate aminotransferase | L-Aspartate + 2-Oxoglutarate <-> Oxaloacetate + L-Glutamate | cytosol | 2.6.1.1 | mmp1396 or mmp1216 or mmp1072 or mmp0391 or mmp1527 | -
L-Glutamate:NADP+ oxidoreductase (transaminating) | NADP + 2 L-Glutamate <-> H + NADPH + L-Glutamine + 2-Oxoglutarate | cytosol | 1.4.1.13 | mmp0082 and mmp0081 and mmp0080 | -
L-aspartate:L-glutamine amido-ligase (AMP-forming) | H2O + ATP + L-Aspartate + L-Glutamine -> PPi + L-Glutamate + AMP + L-Asparagine | cytosol | 6.3.5.4 | mmp0918 | -

Genes: mmp0013, mmp1206, mmp1680, mmp1396, mmp1216, mmp1072, mmp0391, mmp1527, mmp0073, mmp0082, mmp0081, mmp0080, mmp1513, mmp0918

Subsystem: Alanine, aspartate and glutamate metabolism